beta-Alanine metabolism in Singulisphaera acidiphila (strain ATCC BAA-1392 / DSM 18658 / VKM B-2454 / MOB10)
Subsystem of Path2Models BMID000000142412, a genome-scale metabolic model of Singulisphaera acidiphila (strain ATCC BAA-1392 / DSM 18658 / VKM B-2454 / MOB10). It holds 7 reactions and 5 genes.
The model assigns no subsystems; reactions are grouped by the KEGG pathway of their KEGG reaction, so a group may be only a fragment of its pathway. Arrows are two-way because the pipeline did not curate directions.

1. 3-Hydroxypropionyl-CoA hydro-lyase, EC 4.2.1.116, 4.2.1.17
   H2O + acryloyl-CoA(4-) <-> 3-hydroxypropanoyl-CoA(4-)  (intracellular)
   Genes: Sinac_3405
   KEGG R03045

2. (R)-Pantoate:beta-alanine ligase (AMP-forming), EC 6.3.2.1
   H(+) + diphosphate(3-) + AMP + (R)-pantothenate <-> beta-alanine zwitterion + ATP + (R)-pantoate  (intracellular)
   Genes: Sinac_5313
   KEGG R02473

3. beta-alanine:2-oxoglutarate aminotransferase, EC 2.6.1.19, 2.6.1.55
   3-oxopropanoate + L-glutamate <-> beta-alanine zwitterion + 2-oxoglutarate  (intracellular)
   Genes: Sinac_6158
   KEGG R00908

4. L-aspartate 1-carboxy-lyase (beta-alanine-forming), EC 4.1.1.11, 4.1.1.15
   H(+) + L-aspartate(1-) <-> CO(2) + beta-alanine zwitterion  (intracellular)
   Genes: Sinac_5314
   KEGG R00489

5. L-Alanine:3-oxopropanoate aminotransferase, EC 2.6.1.18
   3-oxopropanoate + L-alanine zwitterion <-> beta-alanine zwitterion + pyruvate  (intracellular)
   Genes: Sinac_6158
   KEGG R00907

6. 3-Oxopropanoate:NAD+ oxidoreductase (decarboxylating, CoA-acetylating), EC 1.2.1.-, 1.2.1.18, 1.2.1.27
   CoA + 3-oxopropanoate + NAD(+) <-> NADH(2-) + CO(2) + acetyl-CoA(4-)  (intracellular)
   Genes: Sinac_4745
   KEGG R00705

7. 3-Oxopropanoate:NADP+ oxidoreductase (decarboxylating, CoA-acetylating), EC 1.2.1.-, 1.2.1.18
   CO(2) + acetyl-CoA(4-) + NADPH <-> CoA + 3-oxopropanoate + NADP(+)  (intracellular)
   Genes: Sinac_4745
   KEGG R00706

Genes: Sinac_3405, Sinac_4745, Sinac_6158, Sinac_5313, Sinac_5314